Coproplasma_avistercoris_corn_gapFilled_adapted (ParkinsonLab/Chicken_microbiome): NAD de novo biosynthesis III
Organism: an organism or community that the file does not name
6 reactions and 3 genes.

1. ATP:nicotinamide-nucleotide adenylyltransferase (rxn00105_c0), EC 2.7.7.18
   ATP + Nicotinamide ribonucleotide <=> NAD + PPi  (cytosol)
   KEGG R00137; MetaNetX MNXR95841

2. glycerone phosphate:iminosuccinate alkyltransferase (cyclizing) (rxn02988_c0), EC 2.5.1.72
   Iminoaspartate + Glycerone-phosphate => 2 H2O + Phosphate + Quinolinate  (cytosol)
   Genes: k141_715_6211_5321
   KEGG R04292; MetaNetX MNXR103400

3. Nicotinate-nucleotide:pyrophosphate phosphoribosyltransferase (carboxylating) (rxn02402_c0), EC 2.4.2.19
   H+ + PRPP + Quinolinate => CO2 + PPi + Nicotinate ribonucleotide  (cytosol)
   Genes: k141_600_1704_868
   KEGG R03348; MetaNetX MNXR101980

4. ATP:nicotinamide-nucleotide adenylyltransferase (rxn02155_c0), EC 2.7.7.18
   ATP + Nicotinate ribonucleotide <=> PPi + Deamido-NAD  (cytosol)
   KEGG R03005; MetaNetX MNXR101978

5. deamido-NAD+:ammonia ligase (AMP-forming) (rxn00138_c0), EC 6.3.5.1
   ATP + NH3 + Deamido-NAD => 2 H+ + NAD + AMP + PPi  (cytosol)
   Genes: k141_533_8040_6124
   KEGG R00189; MetaNetX MNXR101897

6. Deamido-NAD+:L-glutamine amido-ligase (AMP-forming) (rxn00190_c0), EC 6.3.5.1
   H2O + ATP + L-Glutamine + Deamido-NAD => 2 H+ + NAD + AMP + L-Glutamate + PPi  (cytosol)
   Genes: k141_533_8040_6124
   KEGG R00257; MetaNetX MNXR97678